Pathway: Phosphonate and phosphinate metabolism - Burkholderia sp. PAMC 26561
KEGG pathway bum00440
Organism: Burkholderia sp. PAMC 26561 (Prokaryotes > Bacteria > Betaproteobacteria > Burkholderia)
Projected from a reference pathway through KEGG orthologs, so not all of it need apply to this organism.
Class: Metabolism > Metabolism of other amino acids

Natural products containing carbon-phosphorous bonds, so-called C-P compounds, are derivatives of phosphonate and phosphinate with substitution of alkyl group for hydrogen of phosphorus-hydrogen bonds. C-P compounds have been found in many organisms, but only protists and bacteria, mostly Actinobacteria, have biosynthetic capacity. A common reaction in the biosynthetic pathway is C-P bond forming reaction from phosphoenolpyruvate (PEP) to phosphonopyruvate (PnPy) catalyzed by PEP phosphomutase. 2-Aminoethylphosphonate (AEP) is the most abundant C-P compound in the natural world. AEP derivatives include phosphonoprotein, phosphonoglycan, and phosphonolipid. Other known C-P compounds are bioactive substances used in medicine (antibiotics) and agriculture (herbicide) such as fosfomycin, FR-33289, rhizocticin, and bialaphos.

## Reactions
  Phosphoenolpyruvate <=> 3-Phosphonopyruvate (R00661, EC 5.4.2.9). Catalysed by phosphoenolpyruvate phosphomutase: AXG89_10160.
  3-Phosphonopyruvate => Phosphonoacetaldehyde. 3-Phosphonopyruvate <=> Phosphonoacetaldehyde + CO2 (R04053, EC 4.1.1.82). Catalysed by phosphonopyruvate decarboxylase: AXG89_10165.
  Phosphonoacetaldehyde => Phosphonoacetate. Phosphonoacetaldehyde + NAD+ + H2O <=> Phosphonoacetate + NADH + H+ (R04251, EC 1.2.1.-). Catalysed by phosphonoacetaldehyde dehydrogenase: AXG89_18170.
  Phosphonoacetate => Acetate. Phosphonoacetate + H2O <=> Acetate + Orthophosphate (R00318, EC 3.11.1.2). Catalysed by phosphonoacetate hydrolase: AXG89_18175.
  Methylphosphonate => alpha-D-Ribose 1-methylphosphonate 5-triphosphate. ATP + Methylphosphonate <=> alpha-D-Ribose 1-methylphosphonate 5-triphosphate + Adenine (R10185, EC 2.7.8.37). Catalysed by alpha-D-ribose 1-methylphosphonate 5-triphosphate synthase subunit PhnL: AXG89_15935; alpha-D-ribose 1-methylphosphonate 5-triphosphate synthase subunit PhnI: AXG89_15920; alpha-D-ribose 1-methylphosphonate 5-triphosphate synthase subunit PhnH: AXG89_15915; alpha-D-ribose 1-methylphosphonate 5-triphosphate synthase subunit PhnG: AXG89_15910.
  alpha-D-Ribose 1-methylphosphonate 5-triphosphate => alpha-D-Ribose 1-methylphosphonate 5-phosphate. alpha-D-Ribose 1-methylphosphonate 5-triphosphate + H2O <=> alpha-D-Ribose 1-methylphosphonate 5-phosphate + Diphosphate (R10186, EC 3.6.1.63). Catalysed by alpha-D-ribose 1-methylphosphonate 5-triphosphate diphosphatase: AXG89_15940.
  alpha-D-Ribose 1-methylphosphonate 5-phosphate => Methane + alpha-D-Ribose 1,2-cyclic phosphate 5-phosphate. alpha-D-Ribose 1-methylphosphonate 5-phosphate + S-Adenosyl-L-methionine + Reduced acceptor <=> alpha-D-Ribose 1,2-cyclic phosphate 5-phosphate + Methane + L-Methionine + 5'-Deoxyadenosine + Acceptor (R10204, EC 4.7.1.1). Catalysed by alpha-D-ribose 1-methylphosphonate 5-phosphate C-P lyase: AXG89_15925.
  2-Aminoethylphosphonate => Phosphonoacetaldehyde. 2-Aminoethylphosphonate + Pyruvate <=> Phosphonoacetaldehyde + L-Alanine (R04152, EC 2.6.1.37). Catalysed by 2-aminoethylphosphonate-pyruvate transaminase: AXG89_10170, AXG89_18200.
  N-Monomethyl-2-aminoethylphosphonate => Phosphonoacetaldehyde. N-Monomethyl-2-aminoethylphosphonate + Oxygen + H2O <=> Phosphonoacetaldehyde + Methylamine + Hydrogen peroxide (R13384, EC 1.5.3.27). Catalysed by 2-(methylaminoethyl)phosphonate oxidase: AXG89_18210.
  2-Aminoethylphosphonate => Phosphonoacetaldehyde. 2-Aminoethylphosphonate + Oxygen + H2O <=> Phosphonoacetaldehyde + Ammonia + Hydrogen peroxide (R13389, EC 1.5.3.27). Catalysed by 2-(methylaminoethyl)phosphonate oxidase: AXG89_18210.

## Compounds on the reference map, across all species
Pyruvate; Acetate; Glycine; Formate; Phosphoenolpyruvate; Acetaldehyde; D-Ribose 5-phosphate; D-Ribose 1,5-bisphosphate; Methane; 3-Phosphonopyruvate; Phosphonoacetaldehyde; 2-Aminoethylphosphonate; L-Phosphinothricin; 2-Amino-3-phosphonopropanoate; CMP-2-aminoethylphosphonate; CMP-N-trimethyl-2-aminoethylphosphonate; Diacylglyceryl-2-aminoethylphosphonate; Diacylglyceryl-N-trimethyl-2-aminoethylphosphonate; Lipophosphonoglycan; (2-Amino-1-hydroxyethyl)phosphonate; N-Monomethyl-2-aminoethylphosphonate; N-Dimethyl-2-aminoethylphosphonate; Ceramide 2-aminoethylphosphonate; Phosphonoacetate; Ciliatocholate; 1-Carboxyvinyl carboxyphosphonate; 3-(Hydrohydroxyphosphoryl)pyruvate; 2-Hydroxyethylphosphonate; Hydroxymethylphosphonate; Phosphonoformate; Bialaphos; N-Trimethyl-2-aminoethylphosphonate; Rhizocticin B; 2-Oxo-4-phosphonobutanoate; FR 900098; Formylphosphonate; Rhizocticin A; Phosphonoformyl-CMP; 2-Phosphinomethylmalate; Deamino-alpha-keto-demethylphosphinothricin; N-Acetyldemethylphosphinothricin; N-Acetyldemethylphosphinothricin tripeptide; N-Acetylbialaphos; N-Acetylphosphinothricin; Rhizocticin C; Rhizocticin D; Demethylphosphinothricin; Methylphosphonate; alpha-D-Ribose 1-methylphosphonate 5-triphosphate; alpha-D-Ribose 1-methylphosphonate 5-phosphate; alpha-D-Ribose 1,2-cyclic phosphate 5-phosphate; D-Ribose 2,5-bisphosphate; 3-Phosphinomethylmalate; 2-Acetamidoethylphosphonate; N-Ethylacetamide; (R)-2-(Phosphonomethyl)malate

## Related pathways
  Glycolysis / Gluconeogenesis; Pentose phosphate pathway; Glycine, serine and threonine metabolism
